One subsystem of KBase model GCF_000832305.1, a genome-scale metabolic model of Cupriavidus basilensis: 5 reactions and 5 genes.
The model file names no subsystems; reactions are grouped by the subsystem or pathway that their identifiers have in BiGG, VMH, KEGG or MetaCyc, so a group may be only a fragment of its pathway.

reaction | equation | compartment | EC | gene rule | PMID
cellobiose glucohydrolase | H2O + CELB -> 2 beta-D-Glucose | cytosol | 3.2.1.21 | RR42_RS30175 or RR42_RS26860 | -
Trehalose-6-phosphate phosphohydrolase | H2O + Trehalose 6-phosphate -> Phosphate + TRHL | cytosol | 3.1.3.12 | RR42_RS02320 | -
alpha,alpha-Trehalose glucohydrolase | H2O + TRHL <-> 2 D-Glucose | cytosol | 3.2.1.28 | RR42_RS28230 | -
CTP:alpha-D-glucose-1-phosphate cytidylyltransferase | CTP + Glucose-1-phosphate <-> PPi + CDP-glucose | cytosol | 2.7.7.33 | RR42_RS23610 | -
cellobiose glucohydrolase | H2O + CELB -> 2 D-Glucose | cytosol | 3.2.1.21, 3.2.1.74 | RR42_RS30175 | -

Subsystem: Starch and sucrose metabolism